Inositol phosphate metabolism - Plantactinospora sp. KBS50
KEGG pathway plk00562
Organism: Plantactinospora sp. KBS50 (Prokaryotes > Bacteria > Actinomycetota > Plantactinospora)
The steps and any description are KEGG's general ones. This genome's genes are matched to them by orthology.
Class: Metabolism > Carbohydrate metabolism

Reactions:
1D-myo-Inositol 3-phosphate => myo-Inositol. 1D-myo-Inositol 3-phosphate + H2O <=> myo-Inositol + Orthophosphate (R01187, EC 3.1.3.25). Catalysed by myo-inositol-1(or 4)-monophosphatase: CIK06_08150.
1-Phosphatidyl-D-myo-inositol => Inositol 1-phosphate. 1-Phosphatidyl-D-myo-inositol + H2O <=> Inositol 1-phosphate + 1,2-Diacyl-sn-glycerol (R03332, EC 3.1.4.3). Catalysed by phospholipase C: CIK06_10630.
Inositol 1-phosphate => myo-Inositol. Inositol 1-phosphate + H2O <=> myo-Inositol + Orthophosphate (R01185, EC 3.1.3.25). Catalysed by myo-inositol-1(or 4)-monophosphatase: CIK06_08150.
Glycerone phosphate => D-Glyceraldehyde 3-phosphate. D-Glyceraldehyde 3-phosphate <=> Glycerone phosphate (R01015, EC 5.3.1.1). Catalysed by triosephosphate isomerase (TIM): CIK06_19725.
1D-myo-Inositol 3-phosphate => 1-Phosphatidyl-1D-myo-inositol 3-phosphate. 1D-myo-Inositol 3-phosphate + CDP-diacylglycerol <=> 1-Phosphatidyl-1D-myo-inositol 3-phosphate + CMP (R13328, EC 2.7.8.-). Catalysed by phosphatidylinositol phosphate synthase: CIK06_11240.
myo-Inositol 4-phosphate => myo-Inositol. myo-Inositol 4-phosphate + H2O <=> myo-Inositol + Orthophosphate (R01186, EC 3.1.3.25). Catalysed by myo-inositol-1(or 4)-monophosphatase: CIK06_08150.
D-Glucose 6-phosphate <=> 1D-myo-Inositol 3-phosphate (R07324, EC 5.5.1.4). Catalysed by myo-inositol-1-phosphate synthase: CIK06_28845.

Other genes on the map:
CIK06_27910: acid phosphatase [K21302; EC 3.1.3.64]
